# Phosphatidylcholine Biosynthesis PC(18:3(9Z,12Z,15Z)/20:4(5Z,8Z,11Z,14Z)) (SMP0014522, PW015393)

Organism: Homo sapiens
Category: Metabolite Pathway / Metabolic

## Description
Phosphatidylcholines (PC) are a class of phospholipids that incorporate a phosphocholine headgroup into a diacylglycerol backbone. They are the most abundant phospholipid in eukaryotic cell membranes and has both structural and signalling roles. In eukaryotes, there exist two phosphatidylcholine biosynthesis pathways: the Kennedy pathway and the methylation pathway. The Kennedy pathway begins with the direct phosphorylation of free choline into phosphocholine followed by conversion into CDP-choline and subsequently phosphatidylcholine. It is the major synthesis route in animals. The methylation pathway involves the 3 successive methylations of phosphatidylethanolamine to form phosphatidylcholine. The first reaction of the Kennedy pathway involves the cytosol-localized enzyme choline/ethanolamine kinase catalyzing the conversion of choline into phosphocholine. Second, choline-phosphate cytidylyltransferase, localized to the endoplasmic reticulum membrane, catalyzes the conversion of phosphocholine to CDP-choline. Last, choline/ethanolaminephosphotransferase catalyzes phosphatidylcholine biosynthesis from CDP-choline. It requires either magnesium or manganese ions as cofactors. A parallel Kennedy pathway forms phosphatidylethanolamine from ethanolamine - the only difference being a different enzyme, ethanolamine-phosphate cytidylyltransferase, catalyzing the second step. Phosphatidylethanolamine is also synthesized from phosphatidylserine in the mitochondrial membrane by phosphatidylserine decarboxylase. Phosphatidylethanolamine funnels into the methylation pathway in which phosphatidylethanolamine N-methyltransferase (PEMT) then catalyzes three sequential N-methylation steps to convert phosphatidylethanolamine to phosphatidylcholine. PEMT uses S-adenosyl-L-methionine as a methyl donor.

## Steps
1. PS(18:3(9Z,12Z,15Z)/20:4(5Z,8Z,11Z,14Z)) => PE(18:3(9Z,12Z,15Z)/20:4(5Z,8Z,11Z,14Z)) + Carbon dioxide; catalysed by Phosphatidylserine decarboxylase proenzyme (PISD)
2. PE(18:3(9Z,12Z,15Z)/20:4(5Z,8Z,11Z,14Z)) + S-Adenosylmethionine => S-Adenosylhomocysteine + PE-NMe(18:3(9Z,12Z,15Z)/20:4(5Z,8Z,11Z,14Z)); catalysed by Phosphatidylethanolamine N-methyltransferase (PEMT)
3. PE-NMe(18:3(9Z,12Z,15Z)/20:4(5Z,8Z,11Z,14Z)) + S-Adenosylmethionine => S-Adenosylhomocysteine + PE-NMe2(18:3(9Z,12Z,15Z)/20:4(5Z,8Z,11Z,14Z)); catalysed by Phosphatidylethanolamine N-methyltransferase (PEMT); EC 2.1.1.71
4. PE-NMe2(18:3(9Z,12Z,15Z)/20:4(5Z,8Z,11Z,14Z)) + S-Adenosylmethionine => S-Adenosylhomocysteine + PC(18:3(9Z,12Z,15Z)/20:4(5Z,8Z,11Z,14Z)); catalysed by Phosphatidylethanolamine N-methyltransferase (PEMT); EC 2.1.1.71
5. Ethanolamine + Adenosine triphosphate => Adenosine diphosphate + Hydrogen Ion + O-Phosphoethanolamine; catalysed by Choline kinase alpha (CHKA); EC 2.7.1.82
6. Cytidine triphosphate + O-Phosphoethanolamine => CDP-Ethanolamine + Pyrophosphate; catalysed by Ethanolamine-phosphate cytidylyltransferase (PCYT2); EC 2.7.7.14
7. DG(18:3(9Z,12Z,15Z)/20:4(5Z,8Z,11Z,14Z)/0:0) + CDP-Ethanolamine => Cytidine monophosphate + PE(18:3(9Z,12Z,15Z)/20:4(5Z,8Z,11Z,14Z)); catalysed by Choline/ethanolaminephosphotransferase 1 (CEPT1)
8. Choline + Adenosine triphosphate => Adenosine diphosphate + Phosphorylcholine; catalysed by Choline kinase alpha (CHKA)
9. Cytidine triphosphate + Phosphorylcholine => CDP-Choline + Pyrophosphate; catalysed by Choline-phosphate cytidylyltransferase A (PCYT1A); EC 2.7.7.15
10. DG(18:3(9Z,12Z,15Z)/20:4(5Z,8Z,11Z,14Z)/0:0) + CDP-Choline => Cytidine monophosphate + Hydrogen Ion + PC(18:3(9Z,12Z,15Z)/20:4(5Z,8Z,11Z,14Z)); catalysed by Choline/ethanolaminephosphotransferase 1 (CEPT1)

## Proteins
Phosphatidylethanolamine N-methyltransferase (PEMT, Q9UBM1); Phosphatidylserine decarboxylase proenzyme (PISD, Q9UG56); Ethanolamine-phosphate cytidylyltransferase (PCYT2, Q99447); Choline/ethanolaminephosphotransferase 1 (CEPT1, Q9Y6K0); Choline kinase alpha (CHKA, P35790); Choline-phosphate cytidylyltransferase A (PCYT1A, P49585)

## Metabolites
Adenosine diphosphate; Adenosine triphosphate; CDP-Choline; CDP-Ethanolamine; Carbon dioxide; Choline; Cytidine monophosphate; Cytidine triphosphate; DG(18:3(9Z,12Z,15Z)/20:4(5Z,8Z,11Z,14Z)/0:0); Ethanolamine; Hydrogen Ion; O-Phosphoethanolamine; PC(18:3(9Z,12Z,15Z)/20:4(5Z,8Z,11Z,14Z)); PE(18:3(9Z,12Z,15Z)/20:4(5Z,8Z,11Z,14Z)); PE-NMe(18:3(9Z,12Z,15Z)/20:4(5Z,8Z,11Z,14Z)); PE-NMe2(18:3(9Z,12Z,15Z)/20:4(5Z,8Z,11Z,14Z)); PS(18:3(9Z,12Z,15Z)/20:4(5Z,8Z,11Z,14Z)); Phosphorylcholine; Pyrophosphate; S-Adenosylhomocysteine; S-Adenosylmethionine

## References
PMID 19915674, PMID 22791820, PMID 10893425, PMID 24387990, PMID 24387991, PMID 7918629, PMID 9083101, PMID 14702039